A KEGG organism pathway
Organism: Geobacillus sp. LC300 (Prokaryotes > Bacteria > Bacilli > Geobacillus)
Genes are placed on KEGG's reference pathway by orthology. The organism may not use every step.
Only part of this genome's gene assignments is listed here.

[Reaction sequence 1]
1) Pyruvate => (S)-2-Acetolactate. (S)-2-Acetolactate + CO2 <=> 2 Pyruvate (R00226, EC 2.2.1.6). Catalysed by acetolactate synthase I/II/III large subunit: IB49_05185, IB49_12360; acetolactate synthase I/III small subunit: IB49_05180.
2) (S)-2-Acetolactate <=> 3-Hydroxy-3-methyl-2-oxobutanoic acid (R05071, EC 1.1.1.86). Catalysed by ketol-acid reductoisomerase: IB49_05175.
3) 3-Hydroxy-3-methyl-2-oxobutanoic acid => (R)-2,3-Dihydroxy-3-methylbutanoate. (R)-2,3-Dihydroxy-3-methylbutanoate + NADP+ <=> 3-Hydroxy-3-methyl-2-oxobutanoic acid + NADPH + H+ (R04440, EC 1.1.1.86). Catalysed by ketol-acid reductoisomerase: IB49_05175.
- Alternative to steps 2-3: (S)-2-Acetolactate => (R)-2,3-Dihydroxy-3-methylbutanoate. (R)-2,3-Dihydroxy-3-methylbutanoate + NADP+ <=> (S)-2-Acetolactate + NADPH + H+ (R04439, EC 1.1.1.86). Catalysed by ketol-acid reductoisomerase: IB49_05175.
4) (R)-2,3-Dihydroxy-3-methylbutanoate => 3-Methyl-2-oxobutanoic acid. (R)-2,3-Dihydroxy-3-methylbutanoate <=> 3-Methyl-2-oxobutanoic acid + H2O (R04441, EC 4.2.1.9). Catalysed by dihydroxy-acid dehydratase: IB49_02040.
5) 3-Methyl-2-oxobutanoic acid <=> L-Valine. L-Valine + 2-Oxoglutarate <=> 3-Methyl-2-oxobutanoic acid + L-Glutamate (R01214, EC 2.6.1.42). Catalysed by branched-chain amino acid aminotransferase: IB49_05190.
6) New starting compound: 2-Oxobutanoate => (S)-2-Aceto-2-hydroxybutanoate. Pyruvate + 2-Oxobutanoate <=> (S)-2-Aceto-2-hydroxybutanoate + CO2 (R08648, EC 2.2.1.6). Catalysed by acetolactate synthase I/II/III large subunit: IB49_05185, IB49_12360; acetolactate synthase I/III small subunit: IB49_05180.
7) (S)-2-Aceto-2-hydroxybutanoate <=> (R)-3-Hydroxy-3-methyl-2-oxopentanoate (R05069, EC 1.1.1.86). Catalysed by ketol-acid reductoisomerase: IB49_05175.
8) (R)-3-Hydroxy-3-methyl-2-oxopentanoate => (R)-2,3-Dihydroxy-3-methylpentanoate. (R)-2,3-Dihydroxy-3-methylpentanoate + NADP+ <=> (R)-3-Hydroxy-3-methyl-2-oxopentanoate + NADPH + H+ (R05068, EC 1.1.1.86). Catalysed by ketol-acid reductoisomerase: IB49_05175.
9) (R)-2,3-Dihydroxy-3-methylpentanoate => (S)-3-Methyl-2-oxopentanoic acid. (R)-2,3-Dihydroxy-3-methylpentanoate <=> (S)-3-Methyl-2-oxopentanoic acid + H2O (R05070, EC 4.2.1.9). Catalysed by dihydroxy-acid dehydratase: IB49_02040.
10) (S)-3-Methyl-2-oxopentanoic acid <=> L-Isoleucine. L-Isoleucine + 2-Oxoglutarate <=> (S)-3-Methyl-2-oxopentanoic acid + L-Glutamate (R02199, EC 2.6.1.42). Catalysed by branched-chain amino acid aminotransferase: IB49_05190.

[Reaction sequence 2]
1) 3-Methyl-2-oxobutanoic acid + Acetyl-CoA => alpha-Isopropylmalate. alpha-Isopropylmalate + CoA <=> Acetyl-CoA + 3-Methyl-2-oxobutanoic acid + H2O (R01213, EC 2.3.3.13). Catalysed by 2-isopropylmalate synthase: IB49_05170.
2) alpha-Isopropylmalate => (2R,3S)-3-Isopropylmalate. alpha-Isopropylmalate <=> 2-Isopropylmaleate + H2O (R03968, EC 4.2.1.33). Catalysed by 3-isopropylmalate/(R)-2-methylmalate dehydratase large subunit: IB49_05160; 3-isopropylmalate/(R)-2-methylmalate dehydratase small subunit: IB49_05155. Then: (2R,3S)-3-Isopropylmalate <=> 2-Isopropylmaleate + H2O (R04001, EC 4.2.1.33). Catalysed by 3-isopropylmalate/(R)-2-methylmalate dehydratase large subunit: IB49_05160; 3-isopropylmalate/(R)-2-methylmalate dehydratase small subunit: IB49_05155.
3) (2R,3S)-3-Isopropylmalate => 4-Methyl-2-oxopentanoate. (2R,3S)-3-Isopropylmalate + NAD+ <=> (2S)-2-Isopropyl-3-oxosuccinate + NADH + H+ (R04426, EC 1.1.1.85). Catalysed by 3-isopropylmalate dehydrogenase: IB49_05165. Then: 4-Methyl-2-oxopentanoate + CO2 <=> (2S)-2-Isopropyl-3-oxosuccinate (R01652). Non-enzymatic.

[Reaction sequence 3 (genes listed for only part of it)]
1) Oxaloacetate + Acetyl-CoA => Citrate. Citrate + CoA <=> Acetyl-CoA + H2O + Oxaloacetate (R00351, EC 2.3.3.1). Catalysed by citrate synthase: IB49_05565.
2) Citrate => Isocitrate. Citrate <=> cis-Aconitate + H2O (R01325, EC 4.2.1.3). Catalysed by aconitate hydratase: IB49_16985. Then: Isocitrate <=> cis-Aconitate + H2O (R01900, EC 4.2.1.3). Catalysed by aconitate hydratase: IB49_16985. Alternatively: Citrate <=> Isocitrate (R01324, EC 4.2.1.3). Catalysed by aconitate hydratase: IB49_16985.
3) Isocitrate => 2-Oxoglutarate. Reaction R01899 then R00268 or R00267 or R00709.

[Reaction sequence 4 (genes listed for only part of it)]
1) Pyruvate => (R)-2-Methylmalate. Reaction R07399.
2) (R)-2-Methylmalate => 2-Methylmaleate. (R)-2-Methylmalate <=> 2-Methylmaleate + H2O (R03896, EC 4.2.1.35). Catalysed by 3-isopropylmalate/(R)-2-methylmalate dehydratase large subunit: IB49_05160; 3-isopropylmalate/(R)-2-methylmalate dehydratase small subunit: IB49_05155.
3) 2-Methylmaleate => D-erythro-3-Methylmalate. 2-Methylmaleate + H2O <=> D-erythro-3-Methylmalate (R03898, EC 4.2.1.35). Catalysed by 3-isopropylmalate/(R)-2-methylmalate dehydratase large subunit: IB49_05160; 3-isopropylmalate/(R)-2-methylmalate dehydratase small subunit: IB49_05155.
4) D-erythro-3-Methylmalate => 2-Oxobutanoate. 2-Oxobutanoate + CO2 + NADH + H+ <=> D-erythro-3-Methylmalate + NAD+ (R00994, EC 1.1.1.85). Catalysed by 3-isopropylmalate dehydrogenase: IB49_05165.

[Further reactions]
- L-Glutamate => N-Acetyl-L-glutamate. Acetyl-CoA + L-Glutamate <=> CoA + N-Acetyl-L-glutamate (R00259, EC 2.3.1.1). Catalysed by amino-acid N-acetyltransferase: IB49_08965; glutamate N-acetyltransferase / amino-acid N-acetyltransferase: IB49_14285.
- N-Acetylornithine => L-Ornithine. N-Acetylornithine + L-Glutamate <=> L-Ornithine + N-Acetyl-L-glutamate (R02282, EC 2.3.1.35). Catalysed by glutamate N-acetyltransferase / amino-acid N-acetyltransferase: IB49_14285.
- L-Aspartate => 4-Phospho-L-aspartate. ATP + L-Aspartate <=> ADP + 4-Phospho-L-aspartate (R00480, EC 2.7.2.4). Catalysed by aspartate kinase: IB49_08370, IB49_16615.
- 4-Phospho-L-aspartate => L-Aspartate 4-semialdehyde. L-Aspartate 4-semialdehyde + Orthophosphate + NADP+ <=> 4-Phospho-L-aspartate + NADPH + H+ (R02291, EC 1.2.1.11). Catalysed by aspartate-semialdehyde dehydrogenase: IB49_16610.
- Links 2-Oxoglutarate + L-Phenylalanine and L-Glutamate + Phenylpyruvate. L-Phenylalanine + 2-Oxoglutarate <=> Phenylpyruvate + L-Glutamate (R00694, EC 2.6.1.1). Catalysed by aspartate aminotransferase: IB49_02630.
- Links 2-Oxoglutarate + L-Tyrosine and L-Glutamate + 3-(4-Hydroxyphenyl)pyruvate. L-Tyrosine + 2-Oxoglutarate <=> 3-(4-Hydroxyphenyl)pyruvate + L-Glutamate (R00734, EC 2.6.1.1). Catalysed by aspartate aminotransferase: IB49_02630.
- 2-Oxoglutarate => Succinyl-CoA. 2 Reduced ferredoxin + Succinyl-CoA + CO2 + 2 H+ <=> 2 Oxidized ferredoxin + 2-Oxoglutarate + CoA (R01197, EC 1.2.7.11, 1.2.7.3). Catalysed by 2-oxoglutarate/2-oxoacid ferredoxin oxidoreductase subunit alpha: IB49_16750; 2-oxoglutarate/2-oxoacid ferredoxin oxidoreductase subunit beta: IB49_16755.
- 2-Oxoglutarate => Succinyl-CoA. 2-Oxoglutarate + CoA + NAD+ <=> Succinyl-CoA + CO2 + NADH + H+ (R08549, EC 1.2.1.105). Catalysed by 2-oxoglutarate dehydrogenase E1 component: IB49_15390; dihydrolipoyl dehydrogenase: IB49_03685, IB49_15580; 2-oxoglutarate dehydrogenase E2 component (dihydrolipoamide succinyltransferase): IB49_15395.
- 2-Oxoadipate => Glutaryl-CoA. 2-Oxoadipate + CoA + NAD+ <=> Glutaryl-CoA + CO2 + NADH + H+ (R01933, EC 1.2.1.-). Catalysed by dihydrolipoyl dehydrogenase: IB49_03685, IB49_15580; 2-oxoglutarate dehydrogenase E2 component (dihydrolipoamide succinyltransferase): IB49_15395.
- Pyruvate => Acetyl-CoA. Pyruvate + CoA + NAD+ <=> Acetyl-CoA + CO2 + NADH + H+ (R00209, EC 1.2.1.104). Catalysed by pyruvate dehydrogenase E1 component subunit alpha: IB49_08605; pyruvate dehydrogenase E1 component subunit beta: IB49_08600, IB49_15570; dihydrolipoyl dehydrogenase: IB49_03685, IB49_15580; pyruvate dehydrogenase E2 component (dihydrolipoyllysine-residue acetyltransferase): IB49_08610, IB49_15575.
- Pyruvate => Acetyl-CoA. 2 Reduced ferredoxin + Acetyl-CoA + CO2 + 2 H+ <=> 2 Oxidized ferredoxin + Pyruvate + CoA (R01196, EC 1.2.7.11). Catalysed by 2-oxoglutarate/2-oxoacid ferredoxin oxidoreductase subunit alpha: IB49_16750; 2-oxoglutarate/2-oxoacid ferredoxin oxidoreductase subunit beta: IB49_16755.
- 3-Methyl-2-oxobutanoic acid => 2-Methylpropanoyl-CoA. 3-Methyl-2-oxobutanoic acid + CoA + NAD+ <=> 2-Methylpropanoyl-CoA + CO2 + NADH + H+ (R01210, EC 1.2.1.25). Catalysed by 2-oxoisovalerate dehydrogenase E1 component subunit alpha: IB49_03680; 2-oxoisovalerate dehydrogenase E1 component subunit beta: IB49_03675; dihydrolipoyl dehydrogenase: IB49_03685, IB49_15580; 2-oxoisovalerate dehydrogenase E2 component (dihydrolipoyl transacylase): IB49_03665.
- 2-Oxobutanoate <=> (S)-2-Aminobutanoate. (S)-2-Aminobutanoate + 2-Oxoglutarate <=> 2-Oxobutanoate + L-Glutamate (R10991, EC 2.6.1.42). Catalysed by branched-chain amino acid aminotransferase: IB49_05190.
- (S)-3-Methyl-2-oxopentanoic acid => (S)-2-Methylbutanoyl-CoA. (S)-3-Methyl-2-oxopentanoic acid + CoA + NAD+ <=> (S)-2-Methylbutanoyl-CoA + CO2 + NADH + H+ (R03171, EC 1.2.1.25). Catalysed by 2-oxoisovalerate dehydrogenase E1 component subunit alpha: IB49_03680; 2-oxoisovalerate dehydrogenase E1 component subunit beta: IB49_03675; dihydrolipoyl dehydrogenase: IB49_03685, IB49_15580; 2-oxoisovalerate dehydrogenase E2 component (dihydrolipoyl transacylase): IB49_03665.
- Oxaloacetate <=> L-Aspartate. L-Aspartate + 2-Oxoglutarate <=> Oxaloacetate + L-Glutamate (R00355, EC 2.6.1.1). Catalysed by aspartate aminotransferase: IB49_02630.
- alpha-Isopropylmalate => (2R,3S)-3-Isopropylmalate. (2R,3S)-3-Isopropylmalate <=> alpha-Isopropylmalate (R10170, EC 4.2.1.33). Catalysed by 3-isopropylmalate/(R)-2-methylmalate dehydratase large subunit: IB49_05160; 3-isopropylmalate/(R)-2-methylmalate dehydratase small subunit: IB49_05155.
- (2R,3S)-3-Isopropylmalate => 4-Methyl-2-oxopentanoate. (2R,3S)-3-Isopropylmalate + NAD+ <=> 4-Methyl-2-oxopentanoate + CO2 + NADH + H+ (R10052, EC 1.1.1.85). Catalysed by 3-isopropylmalate dehydrogenase: IB49_05165.
- 4-Methyl-2-oxopentanoate <=> L-Leucine. L-Leucine + 2-Oxoglutarate <=> 4-Methyl-2-oxopentanoate + L-Glutamate (R01090, EC 2.6.1.42). Catalysed by branched-chain amino acid aminotransferase: IB49_05190.
- 4-Methyl-2-oxopentanoate => 3-Methylbutanoyl-CoA. 4-Methyl-2-oxopentanoate + CoA + NAD+ <=> 3-Methylbutanoyl-CoA + CO2 + NADH + H+ (R01651, EC 1.2.1.25). Catalysed by 2-oxoisovalerate dehydrogenase E1 component subunit alpha: IB49_03680; 2-oxoisovalerate dehydrogenase E1 component subunit beta: IB49_03675; dihydrolipoyl dehydrogenase: IB49_03685, IB49_15580; 2-oxoisovalerate dehydrogenase E2 component (dihydrolipoyl transacylase): IB49_03665.
- 2-(2'-Methylthio)ethylmalic acid <=> 3-(2'-Methylthio)ethylmalic acid (R08620, EC 4.2.1.170). Catalysed by 3-isopropylmalate/(R)-2-methylmalate dehydratase large subunit: IB49_05160.
- Links 2-Oxo-5-methylthiopentanoic acid and Homomethionine. 2-Oxo-5-methylthiopentanoic acid + L-Amino acid <=> Homomethionine + 2-Oxo acid (R08622, EC 2.6.1.-). Catalysed by branched-chain amino acid aminotransferase: IB49_05190.
- 2-(3'-Methylthio)propylmalic acid <=> 3-(3'-Methylthio)propylmalic acid (R08624, EC 4.2.1.170). Catalysed by 3-isopropylmalate/(R)-2-methylmalate dehydratase large subunit: IB49_05160.
- Links 2-Oxo-6-methylthiohexanoic acid and Dihomomethionine. 2-Oxo-6-methylthiohexanoic acid + L-Amino acid <=> Dihomomethionine + 2-Oxo acid (R08626, EC 2.6.1.-). Catalysed by branched-chain amino acid aminotransferase: IB49_05190.
- 2-(4'-Methylthio)butylmalic acid <=> 3-(4'-Methylthio)butylmalic acid (R08628, EC 4.2.1.170). Catalysed by 3-isopropylmalate/(R)-2-methylmalate dehydratase large subunit: IB49_05160.
- 2-(5'-Methylthio)pentylmalic acid <=> 3-(5'-Methylthio)pentylmalic acid (R08634, EC 4.2.1.170). Catalysed by 3-isopropylmalate/(R)-2-methylmalate dehydratase large subunit: IB49_05160.
- 2-(6'-Methylthio)hexylmalic acid <=> 3-(6'-Methylthio)hexylmalic acid (R08641, EC 4.2.1.170). Catalysed by 3-isopropylmalate/(R)-2-methylmalate dehydratase large subunit: IB49_05160.
- 2-(7'-Methylthio)heptylmalic acid <=> 3-(7'-Methylthio)heptylmalic acid (R08645, EC 4.2.1.170). Catalysed by 3-isopropylmalate/(R)-2-methylmalate dehydratase large subunit: IB49_05160.

Name of this pathway: 2-Oxocarboxylic acid metabolism - Geobacillus sp. LC300
KEGG pathway gel01210
Class: Pathway map

[Modules complete in this genome]
- Valine/isoleucine biosynthesis, pyruvate => valine / 2-oxobutanoate => isoleucine (M00019)
- Citrate cycle, second carbon oxidation, 2-oxoglutarate => oxaloacetate (M00011)
- Leucine biosynthesis, 2-oxoisovalerate => 2-oxoisocaproate (M00432)
- Pyruvate oxidation, pyruvate => acetyl-CoA (M00307)
